# Biosynthesis of siderophore group nonribosomal peptides - Serratia marcescens SM39
KEGG pathway smar01053
Organism: Serratia marcescens SM39 (Prokaryotes > Bacteria > Enterobacteria > Serratia)
Genes are placed on KEGG's reference pathway by orthology. The organism may not use every step.
Class: Metabolism > Metabolism of terpenoids and polyketides

Reactions
- Chorismate <=> Isochorismate (R01717, EC 5.4.4.2). Catalysed by isochorismate synthase: SM39_2651, entC (SM39_4672).
- Isochorismate => (2S,3S)-2,3-Dihydro-2,3-dihydroxybenzoate. Isochorismate + H2O <=> (2S,3S)-2,3-Dihydro-2,3-dihydroxybenzoate + Pyruvate (R03037, EC 3.3.2.1). Catalysed by bifunctional isochorismate lyase / aryl carrier protein: entB (SM39_4674).
- (2S,3S)-2,3-Dihydro-2,3-dihydroxybenzoate => 2,3-Dihydroxybenzoate. (2S,3S)-2,3-Dihydro-2,3-dihydroxybenzoate + NAD+ <=> 2,3-Dihydroxybenzoate + NADH + H+ (R01505, EC 1.3.1.28). Catalysed by 2,3-dihydro-2,3-dihydroxybenzoate dehydrogenase: SM39_2650.
- 2,3-Dihydroxybenzoate => Enterochelin. 6 ATP + 3 2,3-Dihydroxybenzoate + 3 L-Serine <=> Enterochelin + 6 AMP + 6 Diphosphate (R07644, EC 6.3.2.14). Catalysed by bifunctional isochorismate lyase / aryl carrier protein: entB; enterobactin synthetase component D / holo-[acyl-carrier protein] synthase: pswP (SM39_2652); 2,3-dihydroxybenzoate---[aryl-carrier protein] ligase: entE (SM39_4673); L-serine---[L-seryl-carrier protein] ligase: SM39_4660, entF (SM39_4670).
